Organism: Mus musculus
Category: Metabolic
Propagated by homology from PW020632

## Reactions among these elements
1. Dihydroxyacetone phosphate + NADH => Glycerol 3-phosphate + NAD; enzyme: Glycerol-3-phosphate dehydrogenase [NAD(+)], cytoplasmic (Gpd1)
2. Docosanoyl-CoA + Glycerol 3-phosphate => Coenzyme A + LysoPA(22:0/0:0); enzyme: Glycerol-3-phosphate acyltransferase (Gpam)
3. LysoPA(22:0/0:0) + Meadoyl-CoA => Coenzyme A + PA(22:0/20:3(5Z,8Z,11Z)); enzyme: 1-Acyl-sn-glycerol-3-phosphate acyltransferase
4. PA(22:0/20:3(5Z,8Z,11Z)) + Water => DG(22:0/20:3(5Z,8Z,11Z)/0:0) + Phosphate; enzyme: Phosphatidate phosphatase
5. DG(22:0/20:3(5Z,8Z,11Z)/0:0) + Osbondoyl-CoA => TG(22:0/20:3(5Z,8Z,11Z)/22:5(4Z,7Z,10Z,13Z,16Z)) + Coenzyme A; enzyme: Diacylglycerol O-acyltransferase

## Proteins
Glycerol-3-phosphate dehydrogenase [NAD(+)], cytoplasmic (Gpd1, P13707)

## Metabolites
Coenzyme A; DG(22:0/20:3(5Z,8Z,11Z)/0:0); Dihydroxyacetone phosphate; Docosanoyl-CoA; Glycerol 3-phosphate; Hydrogen Ion; LysoPA(22:0/0:0); Meadoyl-CoA; NAD; NADH; Osbondoyl-CoA; PA(22:0/20:3(5Z,8Z,11Z)); Phosphate; TG(22:0/20:3(5Z,8Z,11Z)/22:5(4Z,7Z,10Z,13Z,16Z)); Water

## Summary
A triglyceride (TG, triacylglycerol, TAG, or triacylglyceride) is an ester derived from glycerol and three fatty acids. Triglycerides are the main constituents of body fat in humans and other animals, as well as vegetable fat. They are also present in the blood to enable the bidirectional transference of adipose fat and blood glucose from the liver, and are a major component of human skin oils. (Wikipedia) De novo biosynthesis of triglycerides is also known as the phosphatidic acid pathway, and it is mainly associated with the liver and adipose tissue. All membrane-localized enzymes are coloured dark green in the image. First, dihydroxyacetone phosphate (or glycerone phosphate) from glycolysis is used by the cytosolic enzyme glycerol-3-phosphate dehydrogenase [NAD(+)] to synthesize sn-glycerol 3-phosphate. Second, the mitochondrial outer membrane enzyme glycerol-3-phosphate acyltransferase esterifies an acyl-group to the sn-1 position of sn-glycerol 3-phosphate to form 1-acyl-sn-glycerol 3-phosphate (lysophosphatidic acid or LPA). The next three steps are localized to the endoplasmic reticulum membrane. The enzyme 1-acyl-sn-glycerol-3-phosphate acyltransferase converts LPA into phosphatidic acid (1,2-diacyl-sn-glycerol 3-phosphate) by esterifying an acyl-group to the sn-2 position of the glycerol backbone. Next, magnesium-dependent phosphatidate phosphatase catalyzes the conversion of phosphatidic acid into diacylglycerol. Last, the enzyme diacylglycerol O-acyltransferase synthesizes triacylglycerol from diacylglycerol and a fatty acyl-CoA.

Pathway: De Novo Triacylglycerol Biosynthesis TG(22:0/20:3(5Z,8Z,11Z)/22:5(4Z,7Z,10Z,13Z,16Z)) (PW135816)